Microbial metabolism in diverse environments - Massilia varians (part 1 of 2)
KEGG pathway mvar01120
Organism: Massilia varians (Prokaryotes > Bacteria > Betaproteobacteria > Massilia)
Derived from the reference map by orthology, which does not show that the pathway is active here.
Class: Pathway map

Benzoate degradation, benzoate => catechol / methylbenzoate => methylcatechol (module M00551, complete in this genome)
(1) Benzoate <=> (1R,6S)-1,6-Dihydroxycyclohexa-2,4-diene-1-carboxylate. Benzoate + NADH + H+ + Oxygen <=> (1R,6S)-1,6-Dihydroxycyclohexa-2,4-diene-1-carboxylate + NAD+ (R05621, EC 1.14.12.10). Catalysed by benzoate/toluate 1,2-dioxygenase subunit alpha: benA (MasN3_08560); benzoate/toluate 1,2-dioxygenase subunit beta: benB (MasN3_08570); benzoate/toluate 1,2-dioxygenase reductase component: benC (MasN3_08580).
(2) (1R,6S)-1,6-Dihydroxycyclohexa-2,4-diene-1-carboxylate <=> Catechol. (1R,6S)-1,6-Dihydroxycyclohexa-2,4-diene-1-carboxylate + NAD+ <=> Catechol + NADH + CO2 + H+ (R00813, EC 1.3.1.25). Catalysed by dihydroxycyclohexadiene carboxylate dehydrogenase: benD (MasN3_08590).
(3) New starting compound: Toluate <=> cis-1,2-Dihydroxy-4-methylcyclohexa-3,5-diene-1-carboxylate. Toluate + Oxygen + NADH + H+ <=> cis-1,2-Dihydroxy-4-methylcyclohexa-3,5-diene-1-carboxylate + NAD+ (R05290, EC 1.14.12.-). Catalysed by benzoate/toluate 1,2-dioxygenase subunit alpha: benA; benzoate/toluate 1,2-dioxygenase subunit beta: benB; benzoate/toluate 1,2-dioxygenase reductase component: benC.
(4) cis-1,2-Dihydroxy-4-methylcyclohexa-3,5-diene-1-carboxylate <=> 4-Methylcatechol. cis-1,2-Dihydroxy-4-methylcyclohexa-3,5-diene-1-carboxylate + NAD+ <=> 4-Methylcatechol + CO2 + NADH + H+ (R05292, EC 1.3.1.67). Catalysed by dihydroxycyclohexadiene carboxylate dehydrogenase: benD.
(5) New starting compound: o-Toluate <=> 1,2-Dihydroxy-6-methylcyclohexa-3,5-dienecarboxylate. o-Toluate + Oxygen + NADH + H+ <=> 1,2-Dihydroxy-6-methylcyclohexa-3,5-dienecarboxylate + NAD+ (R05428, EC 1.14.12.-). Catalysed by benzoate/toluate 1,2-dioxygenase subunit alpha: benA; benzoate/toluate 1,2-dioxygenase subunit beta: benB; benzoate/toluate 1,2-dioxygenase reductase component: benC.
(6) 1,2-Dihydroxy-6-methylcyclohexa-3,5-dienecarboxylate <=> 2,3-Dihydroxytoluene. 1,2-Dihydroxy-6-methylcyclohexa-3,5-dienecarboxylate + NAD+ <=> 2,3-Dihydroxytoluene + NADH + CO2 + H+ (R05314, EC 1.3.1.68). Catalysed by dihydroxycyclohexadiene carboxylate dehydrogenase: benD.
(7) New starting compound: m-Methylbenzoate <=> 1,6-Dihydroxy-5-methylcyclohexa-2,4-dienecarboxylate. m-Methylbenzoate + NADH + Oxygen + H+ <=> 1,6-Dihydroxy-5-methylcyclohexa-2,4-dienecarboxylate + NAD+ (R05665, EC 1.14.12.-). Catalysed by benzoate/toluate 1,2-dioxygenase subunit alpha: benA; benzoate/toluate 1,2-dioxygenase subunit beta: benB; benzoate/toluate 1,2-dioxygenase reductase component: benC.
(8) 1,6-Dihydroxy-5-methylcyclohexa-2,4-dienecarboxylate <=> 2,3-Dihydroxytoluene. 1,6-Dihydroxy-5-methylcyclohexa-2,4-dienecarboxylate + NAD+ <=> 2,3-Dihydroxytoluene + CO2 + NADH + H+ (R05309, EC 1.3.1.-). Catalysed by dihydroxycyclohexadiene carboxylate dehydrogenase: benD.

Methylcitrate cycle (module M00982, complete in this genome)
(1) Oxaloacetate + Propanoyl-CoA <=> 2-Methylcitrate. 2-Methylcitrate + CoA <=> Propanoyl-CoA + Oxaloacetate + H2O (R00931, EC 2.3.3.5). Catalysed by 2-methylcitrate synthase: prpC (MasN3_17620).
(2) 2-Methylcitrate <=> 2-Methyl-trans-aconitate. 2-Methylcitrate <=> 2-Methyl-trans-aconitate + H2O (R11263, EC 4.2.1.117). Catalysed by 2-methylcitrate dehydratase (2-methyl-trans-aconitate forming): acnM (MasN3_17630).
(3) 2-Methyl-trans-aconitate <=> (Z)-But-2-ene-1,2,3-tricarboxylate (R11264, EC 5.3.3.-). Catalysed by 2-methylaconitate isomerase: MasN3_17640.
(4) (Z)-But-2-ene-1,2,3-tricarboxylate <=> (2S,3R)-3-Hydroxybutane-1,2,3-tricarboxylate. (2S,3R)-3-Hydroxybutane-1,2,3-tricarboxylate <=> (Z)-But-2-ene-1,2,3-tricarboxylate + H2O (R04425, EC 4.2.1.99). Catalysed by aconitate hydratase A / 2-methylisocitrate dehydratase: citB (MasN3_37990).
(5) (2S,3R)-3-Hydroxybutane-1,2,3-tricarboxylate <=> Succinate. (2S,3R)-3-Hydroxybutane-1,2,3-tricarboxylate <=> Pyruvate + Succinate (R00409, EC 4.1.3.30). Catalysed by isocitrate/methylisocitrate lyase: aceA (MasN3_34100); methylisocitrate lyase: prpB (MasN3_17610).
(6) Succinate <=> Fumarate. Quinone + Succinate <=> Hydroquinone + Fumarate (R02164, EC 1.3.5.1). Catalysed by succinate dehydrogenase flavoprotein subunit: sdhA (MasN3_37920); succinate dehydrogenase iron-sulfur subunit: sdhB (MasN3_37910); succinate dehydrogenase cytochrome b subunit: sdhC (MasN3_37940); succinate dehydrogenase membrane anchor subunit: sdhD (MasN3_37930).
(7) Fumarate <=> (S)-Malate. (S)-Malate <=> Fumarate + H2O (R01082, EC 4.2.1.2). Catalysed by fumarate hydratase, class I: MasN3_14280; fumarate hydratase, class II: fumC (MasN3_15490).
(8) (S)-Malate <=> Oxaloacetate. (S)-Malate + NAD+ <=> Oxaloacetate + NADH + H+ (R00342, EC 1.1.1.37). Catalysed by malate dehydrogenase: mdH (MasN3_37960). Alternatively: (S)-Malate + Quinone <=> Oxaloacetate + Hydroquinone (R00361, EC 1.1.5.4). Catalysed by malate dehydrogenase (quinone): MasN3_07320.

Pentose phosphate pathway, non-oxidative phase, fructose-6P => ribose-5P (module M00007, complete in this genome)
(1) D-Fructose 6-phosphate + D-Glyceraldehyde 3-phosphate <=> D-Erythrose 4-phosphate + D-Xylulose 5-phosphate (R01067, EC 2.2.1.1). Catalysed by transketolase: tktA (MasN3_13880).
(2) D-Erythrose 4-phosphate + D-Fructose 6-phosphate <=> Sedoheptulose 7-phosphate + D-Glyceraldehyde 3-phosphate. Sedoheptulose 7-phosphate + D-Glyceraldehyde 3-phosphate <=> D-Erythrose 4-phosphate + D-Fructose 6-phosphate (R08575, EC 2.2.1.2). Catalysed by transaldolase: tal (MasN3_40220).
(3) Sedoheptulose 7-phosphate + D-Glyceraldehyde 3-phosphate <=> D-Ribose 5-phosphate + D-Xylulose 5-phosphate (R01641, EC 2.2.1.1). Catalysed by transketolase: tktA.
(4) D-Xylulose 5-phosphate <=> D-Ribulose 5-phosphate. D-Ribulose 5-phosphate <=> D-Xylulose 5-phosphate (R01529, EC 5.1.3.1). Catalysed by ribulose-phosphate 3-epimerase: rpe (MasN3_09560).
(5) D-Ribulose 5-phosphate <=> D-Ribose 5-phosphate. D-Ribose 5-phosphate <=> D-Ribulose 5-phosphate (R01056, EC 5.3.1.6). Catalysed by ribose 5-phosphate isomerase A: rpiA (MasN3_40080).

Catechol ortho-cleavage, catechol => 3-oxoadipate (module M00568, complete in this genome)
(1) Catechol <=> cis,cis-Muconate. Catechol + Oxygen <=> cis,cis-Muconate (R00817, EC 1.13.11.1). Catalysed by catechol 1,2-dioxygenase: catA_1 (MasN3_08550).
(2) cis,cis-Muconate <=> (S)-5-Oxo-2,5-dihydrofuran-2-acetate (R06989, EC 5.5.1.1). Catalysed by muconate cycloisomerase: catB (MasN3_08530).
(3) (S)-5-Oxo-2,5-dihydrofuran-2-acetate <=> 2-Oxo-2,3-dihydrofuran-5-acetate (R06990, EC 5.3.3.4). Catalysed by muconolactone D-isomerase: catC (MasN3_08540).
(4) 2-Oxo-2,3-dihydrofuran-5-acetate <=> 3-Oxoadipate. 2-Oxo-2,3-dihydrofuran-5-acetate + H2O <=> 3-Oxoadipate (R02991, EC 3.1.1.24). Catalysed by 3-oxoadipate enol-lactonase: MasN3_08600.

Reductive pentose phosphate cycle (Calvin cycle) (module M00165, partly present)
(1) CO2 + D-Ribulose 1,5-bisphosphate <=> 3-Phospho-D-glycerate. Reaction R00024. No gene is listed for this step.
(2) 3-Phospho-D-glycerate <=> 3-Phospho-D-glyceroyl phosphate. ATP + 3-Phospho-D-glycerate <=> ADP + 3-Phospho-D-glyceroyl phosphate (R01512, EC 2.7.2.3). Catalysed by phosphoglycerate kinase: pgk (MasN3_46980).
(3) 3-Phospho-D-glyceroyl phosphate <=> D-Glyceraldehyde 3-phosphate. D-Glyceraldehyde 3-phosphate + Orthophosphate + NAD+ <=> 3-Phospho-D-glyceroyl phosphate + NADH + H+ (R01061, EC 1.2.1.12). Catalysed by glyceraldehyde 3-phosphate dehydrogenase (phosphorylating): hexC (MasN3_13890).
(4) D-Glyceraldehyde 3-phosphate <=> Glycerone phosphate (R01015, EC 5.3.1.1). Catalysed by triosephosphate isomerase (TIM): tpiA (MasN3_35860).
(5) D-Glyceraldehyde 3-phosphate + Glycerone phosphate <=> D-Fructose 1,6-bisphosphate. D-Fructose 1,6-bisphosphate <=> Glycerone phosphate + D-Glyceraldehyde 3-phosphate (R01068, EC 4.1.2.13). Catalysed by fructose-bisphosphate aldolase, class II: cbbA (MasN3_46960).
(6) D-Fructose 1,6-bisphosphate <=> D-Fructose 6-phosphate. D-Fructose 1,6-bisphosphate + H2O <=> D-Fructose 6-phosphate + Orthophosphate (R00762, EC 3.1.3.11). Catalysed by fructose-1,6-bisphosphatase I: fbp_2 (MasN3_43370).
(7) D-Fructose 6-phosphate + D-Glyceraldehyde 3-phosphate <=> D-Erythrose 4-phosphate + D-Xylulose 5-phosphate. Reaction R01067 (tktA), as in step 1 of module M00007.
(8) D-Erythrose 4-phosphate + Glycerone phosphate <=> Sedoheptulose 1,7-bisphosphate. Sedoheptulose 1,7-bisphosphate <=> Glycerone phosphate + D-Erythrose 4-phosphate (R01829, EC 4.1.2.13). Catalysed by fructose-bisphosphate aldolase, class II: cbbA.
(9) From the product of step 7: D-Erythrose 4-phosphate + D-Fructose 6-phosphate <=> Sedoheptulose 7-phosphate + D-Glyceraldehyde 3-phosphate. Reaction R08575 (tal), as in step 2 of module M00007.
(10) From the product of step 8: Sedoheptulose 1,7-bisphosphate <=> Sedoheptulose 7-phosphate. Reaction R01845. No gene is listed for this step.
(11) Sedoheptulose 7-phosphate + D-Glyceraldehyde 3-phosphate <=> D-Ribose 5-phosphate + D-Xylulose 5-phosphate. Reaction R01641 (tktA), as in step 3 of module M00007.
(12) D-Ribose 5-phosphate <=> D-Ribulose 5-phosphate. Reaction R01056 (rpiA), as in step 5 of module M00007.
(13) From the product of step 11: D-Xylulose 5-phosphate <=> D-Ribulose 5-phosphate. Reaction R01529 (rpe), as in step 4 of module M00007.
(14) D-Ribulose 5-phosphate <=> D-Ribulose 1,5-bisphosphate. Reaction R01523. No gene is listed for this step.

Pentose phosphate pathway (Pentose phosphate cycle) (module M00004, partly present)
(1) beta-D-Glucose 6-phosphate <=> D-Glucono-1,5-lactone 6-phosphate. beta-D-Glucose 6-phosphate + NADP+ <=> D-Glucono-1,5-lactone 6-phosphate + NADPH + H+ (R02736, EC 1.1.1.363, 1.1.1.49). Catalysed by glucose-6-phosphate 1-dehydrogenase: zwf_1 (MasN3_29100), zwf_2 (MasN3_40190). Alternatively: beta-D-Glucose 6-phosphate + NAD+ <=> D-Glucono-1,5-lactone 6-phosphate + NADH + H+ (R10907, EC 1.1.1.363). Catalysed by glucose-6-phosphate 1-dehydrogenase: zwf_1, zwf_2.
(2) D-Glucono-1,5-lactone 6-phosphate <=> 6-Phospho-D-gluconate. Reaction R02035. No gene is listed for this step.
(3) 6-Phospho-D-gluconate <=> D-Ribulose 5-phosphate. Reaction R01528 or R10221. No gene is listed for this step.
(4) D-Ribulose 5-phosphate <=> D-Xylulose 5-phosphate. Reaction R01529 (rpe), as in step 4 of module M00007.
(5) From the product of step 3: D-Ribulose 5-phosphate <=> D-Ribose 5-phosphate. Reaction R01056 (rpiA), as in step 5 of module M00007.
(6) D-Ribose 5-phosphate + D-Xylulose 5-phosphate <=> Sedoheptulose 7-phosphate + D-Glyceraldehyde 3-phosphate. Reaction R01641 (tktA), as in step 3 of module M00007.
(7) Sedoheptulose 7-phosphate + D-Glyceraldehyde 3-phosphate <=> D-Erythrose 4-phosphate + D-Fructose 6-phosphate. Reaction R08575 (tal), as in step 2 of module M00007.
(8) D-Erythrose 4-phosphate + D-Xylulose 5-phosphate <=> D-Fructose 6-phosphate + D-Glyceraldehyde 3-phosphate. Reaction R01067 (tktA), as in step 1 of module M00007.
(9) D-Fructose 6-phosphate <=> alpha-D-Glucose 6-phosphate. alpha-D-Glucose 6-phosphate <=> D-Fructose 6-phosphate (R13199, EC 5.3.1.9). Catalysed by glucose-6-phosphate isomerase: pgi (MasN3_40170).
(10) alpha-D-Glucose 6-phosphate <=> beta-D-Glucose 6-phosphate (R02739, EC 5.3.1.9). Catalysed by glucose-6-phosphate isomerase: pgi.

Reductive citrate cycle (Arnon-Buchanan cycle) (module M00173, partly present)
(1) Acetyl-CoA <=> Pyruvate. Reaction R01196 or R10866. No gene is listed for this step.
(2) Pyruvate <=> Phosphoenolpyruvate. ATP + Pyruvate + H2O <=> AMP + Phosphoenolpyruvate + Orthophosphate (R00199, EC 2.7.9.2). Catalysed by pyruvate, water dikinase: ppsA_1 (MasN3_30940), ppsA_2 (MasN3_31030).
(3) Phosphoenolpyruvate <=> Oxaloacetate. Orthophosphate + Oxaloacetate <=> H2O + Phosphoenolpyruvate + CO2 (R00345, EC 4.1.1.31). Catalysed by phosphoenolpyruvate carboxylase: ppc (MasN3_19810).
(4) Oxaloacetate <=> (S)-Malate. Reaction R00342 (mdH), as in step 8 of module M00982.
(5) (S)-Malate <=> Fumarate. Reaction R01082 (MasN3_14280, fumC), as in step 7 of module M00982.
(6) Fumarate <=> Succinate. Reaction R02164 (sdhA, sdhB, sdhC, sdhD), as in step 6 of module M00982.
(7) Succinate <=> Succinyl-CoA. ATP + Succinate + CoA <=> ADP + Orthophosphate + Succinyl-CoA (R00405, EC 6.2.1.5). Catalysed by succinyl-CoA synthetase alpha subunit: sucD (MasN3_47110); succinyl-CoA synthetase beta subunit: sucC (MasN3_47120).
(8) Succinyl-CoA <=> 2-Oxoglutarate. Reaction R01197. No gene is listed for this step.
(9) 2-Oxoglutarate <=> Isocitrate. Isocitrate + NADP+ <=> 2-Oxoglutarate + CO2 + NADPH + H+ (R00267, EC 1.1.1.42). Catalysed by isocitrate dehydrogenase: icd2 (MasN3_17410), icd (MasN3_17430).
(10) Isocitrate <=> cis-Aconitate. Isocitrate <=> cis-Aconitate + H2O (R01900, EC 4.2.1.3). Catalysed by aconitate hydratase: citB.
(11) cis-Aconitate <=> Citrate. Citrate <=> cis-Aconitate + H2O (R01325, EC 4.2.1.3). Catalysed by aconitate hydratase: citB.
(12) Citrate <=> (3S)-Citryl-CoA. Reaction R01322. No gene is listed for this step.
(13) (3S)-Citryl-CoA <=> Oxaloacetate + Acetyl-CoA. Reaction R00354. No gene is listed for this step.

Phenylacetate degradation, phenylaxetate => acetyl-CoA/succinyl-CoA (module M00878, partly present)
(1) Phenylacetic acid <=> Phenylacetyl-CoA. ATP + Phenylacetic acid + CoA <=> AMP + Diphosphate + Phenylacetyl-CoA (R02539, EC 6.2.1.30). Catalysed by phenylacetate-CoA ligase: paaK (MasN3_45730).
(2) Phenylacetyl-CoA <=> 2-(1,2-Epoxy-1,2-dihydrophenyl)acetyl-CoA. Phenylacetyl-CoA + Oxygen + NADPH + H+ <=> 2-(1,2-Epoxy-1,2-dihydrophenyl)acetyl-CoA + H2O + NADP+ (R09838, EC 1.14.13.149). Catalysed by ring-1,2-phenylacetyl-CoA epoxidase subunit PaaA: paaA (MasN3_45810); ring-1,2-phenylacetyl-CoA epoxidase subunit PaaB: paaB (MasN3_45800); ring-1,2-phenylacetyl-CoA epoxidase subunit PaaC: paaC (MasN3_45790); ring-1,2-phenylacetyl-CoA epoxidase subunit PaaD: paaD (MasN3_45780); ring-1,2-phenylacetyl-CoA epoxidase subunit PaaE: paaE (MasN3_45770).
(3) 2-(1,2-Epoxy-1,2-dihydrophenyl)acetyl-CoA <=> 2-Oxepin-2(3H)-ylideneacetyl-CoA (R09837, EC 5.3.3.18). Catalysed by 2-(1,2-epoxy-1,2-dihydrophenyl)acetyl-CoA isomerase: paaG (MasN3_45760).
(4) 2-Oxepin-2(3H)-ylideneacetyl-CoA <=> 3-Oxo-5,6-dehydrosuberyl-CoA semialdehyde. 2-Oxepin-2(3H)-ylideneacetyl-CoA + H2O <=> 3-Oxo-5,6-dehydrosuberyl-CoA semialdehyde (R09836, EC 3.3.2.12). Catalysed by oxepin-CoA hydrolase / 3-oxo-5,6-dehydrosuberyl-CoA semialdehyde dehydrogenase: MasN3_45700.
(5) 3-Oxo-5,6-dehydrosuberyl-CoA semialdehyde <=> 3-Oxo-5,6-dehydrosuberyl-CoA. 3-Oxo-5,6-dehydrosuberyl-CoA semialdehyde + NADP+ + H2O <=> 3-Oxo-5,6-dehydrosuberyl-CoA + NADPH + H+ (R09820, EC 1.2.1.91). Catalysed by oxepin-CoA hydrolase / 3-oxo-5,6-dehydrosuberyl-CoA semialdehyde dehydrogenase: MasN3_45700.
(6) 3-Oxo-5,6-dehydrosuberyl-CoA <=> 5-Carboxy-2-pentenoyl-CoA. 3-Oxo-5,6-dehydrosuberyl-CoA + CoA <=> 5-Carboxy-2-pentenoyl-CoA + Acetyl-CoA (R09839, EC 2.3.1.223). Catalysed by 2-(1,2-epoxy-1,2-dihydrophenyl)acetyl-CoA isomerase: paaG.
(7) 5-Carboxy-2-pentenoyl-CoA <=> (3S)-3-Hydroxyadipyl-CoA. Reaction R06942. No gene is listed for this step.
(8) (3S)-3-Hydroxyadipyl-CoA <=> 3-Oxoadipyl-CoA. (3S)-3-Hydroxyadipyl-CoA + NAD+ <=> 3-Oxoadipyl-CoA + NADH + H+ (R06941, EC 1.1.1.157). Catalysed by 3-hydroxybutyryl-CoA dehydrogenase: MasN3_45750.
(9) 3-Oxoadipyl-CoA <=> Succinyl-CoA. Succinyl-CoA + Acetyl-CoA <=> CoA + 3-Oxoadipyl-CoA (R00829, EC 2.3.1.16, 2.3.1.174). Catalysed by acetyl-CoA acyltransferase: MasN3_07950; 3-oxoadipyl-CoA thiolase: paaJ (MasN3_08630), pcaF (MasN3_45720).

Formaldehyde assimilation, serine pathway (module M00346, partly present)
(1) Glycine <=> L-Serine. 5,10-Methylenetetrahydrofolate + Glycine + H2O <=> Tetrahydrofolate + L-Serine (R00945, EC 2.1.2.1). Catalysed by glycine hydroxymethyltransferase: glyA1_1 (MasN3_18410), glyA1_2 (MasN3_27380).
(2) L-Serine <=> Hydroxypyruvate. Reaction R00588. No gene is listed for this step.
(3) Hydroxypyruvate <=> D-Glycerate. D-Glycerate + NAD+ <=> Hydroxypyruvate + NADH + H+ (R01388, EC 1.1.1.29, 1.1.1.81). Catalysed by glycerate dehydrogenase: MasN3_22680; glyoxylate/hydroxypyruvate reductase: MasN3_01760.
(4) D-Glycerate <=> 2-Phospho-D-glycerate. D-Glycerate + ATP <=> 2-Phospho-D-glycerate + ADP (R08572, EC 2.7.1.165). Catalysed by glycerate 2-kinase: MasN3_00540.
(5) 2-Phospho-D-glycerate <=> Phosphoenolpyruvate. 2-Phospho-D-glycerate <=> Phosphoenolpyruvate + H2O (R00658, EC 4.2.1.11). Catalysed by enolase 1/2/3: eno (MasN3_39280).
(6) Phosphoenolpyruvate <=> Oxaloacetate. Reaction R00345 (ppc), as in step 3 of module M00173.
(7) Oxaloacetate <=> (S)-Malate. Reaction R00342 (mdH), as in step 8 of module M00982.
(8) (S)-Malate <=> L-Malyl-CoA. Reaction R01256. No gene is listed for this step.
(9) L-Malyl-CoA <=> Glyoxylate. Reaction R00473. No gene is listed for this step.
(10) Glyoxylate <=> Glycine. Reaction R00588. No gene is listed for this step.

Entner-Doudoroff pathway, glucose-6P => glyceraldehyde-3P + pyruvate (module M00008, partly present)
(1) beta-D-Glucose 6-phosphate <=> D-Glucono-1,5-lactone 6-phosphate. Reaction R02736 (zwf_1, zwf_2), as in step 1 of module M00004.
(2) D-Glucono-1,5-lactone 6-phosphate <=> 6-Phospho-D-gluconate. Reaction R02035. No gene is listed for this step.
(3) 6-Phospho-D-gluconate <=> 2-Dehydro-3-deoxy-6-phospho-D-gluconate. 6-Phospho-D-gluconate <=> 2-Dehydro-3-deoxy-6-phospho-D-gluconate + H2O (R02036, EC 4.2.1.12). Catalysed by phosphogluconate dehydratase: edd (MasN3_40160).
(4) 2-Dehydro-3-deoxy-6-phospho-D-gluconate <=> D-Glyceraldehyde 3-phosphate + Pyruvate (R05605, EC 4.1.2.14). Catalysed by 2-dehydro-3-deoxyphosphogluconate aldolase / (4S)-4-hydroxy-2-oxoglutarate aldolase: MasN3_40150.

Assimilatory sulfate reduction, sulfate => H2S (module M00176, partly present)
(1) Sulfate <=> Adenylyl sulfate. ATP + Sulfate <=> Diphosphate + Adenylyl sulfate (R00529, EC 2.7.7.4). Catalysed by sulfate adenylyltransferase subunit 1: cysN (MasN3_17760); sulfate adenylyltransferase subunit 2: cysD_1 (MasN3_17770).
(2) Adenylyl sulfate <=> 3'-Phosphoadenylyl sulfate. Reaction R00509. No gene is listed for this step.
(3) 3'-Phosphoadenylyl sulfate <=> Sulfite. Thioredoxin + 3'-Phosphoadenylyl sulfate <=> Thioredoxin disulfide + Sulfite + Adenosine 3',5'-bisphosphate (R02021, EC 1.8.4.8). Catalysed by phosphoadenosine phosphosulfate reductase: MasN3_17780.
(4) Sulfite <=> Hydrogen sulfide. Hydrogen sulfide + 3 NADP+ + 3 H2O <=> Sulfite + 3 NADPH + 3 H+ (R00858, EC 1.8.1.2). Catalysed by sulfite reductase (NADPH) flavoprotein alpha-component: MasN3_37580; sulfite reductase (NADPH) hemoprotein beta-component: cysI (MasN3_17800).

Dimethylsulfoniopropionate (DMSP) degradation, demethylation pathway, DMSP => methanethiol (module M00990, partly present)
(1) S,S-Dimethyl-beta-propiothetin <=> 3-(Methylthio)propanoate. Reaction R10333. No gene is listed for this step.
(2) 3-(Methylthio)propanoate <=> 3-(Methylthio)propanoyl-CoA. ATP + 3-(Methylthio)propanoate + CoA <=> AMP + Diphosphate + 3-(Methylthio)propanoyl-CoA (R10820, EC 6.2.1.44). Catalysed by 3-(methylthio)propionyl---CoA ligase: MasN3_25370.
(3) 3-(Methylthio)propanoyl-CoA <=> 3-(Methylthio)acryloyl-CoA. 3-(Methylthio)propanoyl-CoA + Acceptor <=> 3-(Methylthio)acryloyl-CoA + Reduced acceptor (R11130, EC 1.3.99.41). Catalysed by 3-(methylsulfanyl)propanoyl-CoA dehydrogenase: MasN3_07930, MasN3_15140.
(4) 3-(Methylthio)acryloyl-CoA <=> Methanethiol + Acetaldehyde. Reaction R10936. No gene is listed for this step.

Further reactions
- Acetyl-CoA <=> Malonyl-CoA. ATP + Acetyl-CoA + HCO3- <=> ADP + Orthophosphate + Malonyl-CoA (R00742, EC 6.4.1.2). Catalysed by acetyl-CoA carboxylase, biotin carboxylase subunit: accC (MasN3_45170); acetyl-CoA carboxylase carboxyl transferase subunit alpha: accA (MasN3_22250); acetyl-CoA carboxylase carboxyl transferase subunit beta: accD (MasN3_38610); acetyl-CoA carboxylase biotin carboxyl carrier protein: fabE (MasN3_45160).
- (S)-3-Hydroxybutanoyl-CoA <=> Acetoacetyl-CoA. (S)-3-Hydroxybutanoyl-CoA + NAD+ <=> Acetoacetyl-CoA + NADH + H+ (R01975, EC 1.1.1.35). Catalysed by 3-hydroxyacyl-CoA dehydrogenase: MasN3_07940, MasN3_25400.
- Acetoacetyl-CoA <=> Acetyl-CoA. 2 Acetyl-CoA <=> CoA + Acetoacetyl-CoA (R00238, EC 2.3.1.16, 2.3.1.9). Catalysed by acetyl-CoA C-acetyltransferase: MasN3_01440, phbA (MasN3_03250); acetyl-CoA acyltransferase: MasN3_07950.
- Acetoacetyl-CoA <=> (R)-3-Hydroxybutanoyl-CoA. (R)-3-Hydroxybutanoyl-CoA + NADP+ <=> Acetoacetyl-CoA + NADPH + H+ (R01977, EC 1.1.1.36). Catalysed by acetoacetyl-CoA reductase: phbB-2 (MasN3_03260), phbB (MasN3_19290).
- Oxaloacetate + Acetyl-CoA <=> Citrate. Citrate + CoA <=> Acetyl-CoA + H2O + Oxaloacetate (R00351, EC 2.3.3.1, 2.3.3.5). Catalysed by citrate synthase: gltA (MasN3_37890); 2-methylcitrate synthase: prpC.
- Isocitrate <=> Oxalosuccinate. Isocitrate + NADP+ <=> Oxalosuccinate + NADPH + H+ (R01899, EC 1.1.1.42). Catalysed by isocitrate dehydrogenase: icd2, icd.
- Oxalosuccinate <=> 2-Oxoglutarate. Oxalosuccinate <=> 2-Oxoglutarate + CO2 (R00268, EC 1.1.1.42). Catalysed by isocitrate dehydrogenase: icd2, icd.
- 2-Oxoglutarate <=> L-Glutamate. L-Glutamate + NADP+ + H2O <=> 2-Oxoglutarate + Ammonia + NADPH + H+ (R00248, EC 1.4.1.13, 1.4.1.4). Catalysed by glutamate dehydrogenase (NADP+): gdhA_1 (MasN3_07340), gdhA_2 (MasN3_09170); glutamate synthase (NADPH) large chain: gltB (MasN3_01100); glutamate synthase (NADPH) small chain: gltD (MasN3_01090).
- 5-Oxopentanoate <=> Glutarate. 5-Oxopentanoate + NAD+ + H2O <=> Glutarate + NADH + H+ (R02401, EC 1.2.1.20). Catalysed by succinate-semialdehyde dehydrogenase / glutarate-semialdehyde dehydrogenase: gabD-3 (MasN3_29200), gabD (MasN3_47530).
- Glutarate <=> Glutaryl-CoA. Glutarate + Succinyl-CoA <=> Glutaryl-CoA + Succinate (R13035, EC 2.8.3.-). Catalysed by glutaryl-CoA transferase: MasN3_15000.
- Glutaryl-CoA <=> Crotonoyl-CoA. Glutaryl-CoA + Electron-transferring flavoprotein <=> Crotonoyl-CoA + Reduced electron-transferring flavoprotein + CO2 (R02488, EC 1.3.8.6). Catalysed by glutaryl-CoA dehydrogenase: gcdH (MasN3_46610).
- Acetate <=> Acetyl-CoA. ATP + Acetate + CoA <=> AMP + Diphosphate + Acetyl-CoA (R00235, EC 6.2.1.1). Catalysed by acetyl-CoA synthetase: acsA (MasN3_14300), MasN3_33040.
- 10-Formyltetrahydrofolate <=> 5,10-Methenyltetrahydrofolate. 5,10-Methenyltetrahydrofolate + H2O <=> 10-Formyltetrahydrofolate + H+ (R01655, EC 3.5.4.9). Catalysed by methylenetetrahydrofolate dehydrogenase (NADP+) / methenyltetrahydrofolate cyclohydrolase: folD (MasN3_42470).
- 5,10-Methenyltetrahydrofolate <=> 5,10-Methylenetetrahydrofolate. 5,10-Methylenetetrahydrofolate + NADP+ <=> 5,10-Methenyltetrahydrofolate + NADPH (R01220, EC 1.5.1.5). Catalysed by methylenetetrahydrofolate dehydrogenase (NADP+) / methenyltetrahydrofolate cyclohydrolase: folD.
- 5,10-Methylenetetrahydrofolate <=> 5-Methyltetrahydrofolate. 5-Methyltetrahydrofolate + NAD+ <=> 5,10-Methylenetetrahydrofolate + NADH + H+ (R07168, EC 1.5.1.54). Catalysed by methylenetetrahydrofolate reductase (NADH): metF (MasN3_05050).
- Nicotinate <=> 6-Hydroxynicotinate. Nicotinate + H2O + 2 Ferricytochrome <=> 6-Hydroxynicotinate + 2 Ferrocytochrome + 2 H+ (R09473, EC 1.17.2.1). Catalysed by nicotinate dehydrogenase subunit A: MasN3_42630; nicotinate dehydrogenase subunit B: MasN3_42640.
- (2R)-3-Sulfolactate <=> 3-Sulfopyruvate. (2R)-3-Sulfolactate + NAD+ <=> 3-Sulfopyruvate + NADH + H+ (R07136, EC 1.1.1.37). Catalysed by malate dehydrogenase: mdH.
- L-Aspartate <=> 4-Phospho-L-aspartate. ATP + L-Aspartate <=> ADP + 4-Phospho-L-aspartate (R00480, EC 2.7.2.4). Catalysed by aspartate kinase: MasN3_22270.
- 4-Phospho-L-aspartate <=> L-Aspartate 4-semialdehyde. L-Aspartate 4-semialdehyde + Orthophosphate + NADP+ <=> 4-Phospho-L-aspartate + NADPH + H+ (R02291, EC 1.2.1.11). Catalysed by aspartate-semialdehyde dehydrogenase: asd (MasN3_38680).
- 3-Oxopropanoate <=> Acetyl-CoA. 3-Oxopropanoate + CoA + NAD+ <=> Acetyl-CoA + CO2 + NADH + H+ (R00705, EC 1.2.1.18, 1.2.1.27). Catalysed by malonate-semialdehyde dehydrogenase (acetylating) / methylmalonate-semialdehyde dehydrogenase: mmsA (MasN3_13320).
- 3-Oxopropanoate <=> Acetyl-CoA. 3-Oxopropanoate + CoA + NADP+ <=> Acetyl-CoA + CO2 + NADPH + H+ (R00706, EC 1.2.1.18). Catalysed by malonate-semialdehyde dehydrogenase (acetylating) / methylmalonate-semialdehyde dehydrogenase: mmsA.
- D-Fructose 6-phosphate <=> D-Fructose 1,6-bisphosphate. ATP + D-Fructose 6-phosphate <=> ADP + D-Fructose 1,6-bisphosphate (R00756, EC 2.7.1.11). Catalysed by ATP-dependent phosphofructokinase / diphosphate-dependent phosphofructokinase: MasN3_30190.
- (S)-Malate <=> Pyruvate + CO2. (S)-Malate + NADP+ <=> Pyruvate + CO2 + NADPH + H+ (R00216, EC 1.1.1.40). Catalysed by malate dehydrogenase (oxaloacetate-decarboxylating)(NADP+): tme (MasN3_29690), maeB (MasN3_46430).
- 4,5-Dihydroxyphthalate <=> 3,4-Dihydroxybenzoate. 4,5-Dihydroxyphthalate <=> 3,4-Dihydroxybenzoate + CO2 (R01635, EC 4.1.1.55). Catalysed by 4,5-dihydroxyphthalate decarboxylase: MasN3_30310.
- Acetaldehyde <=> Acetate. Acetaldehyde + NAD+ + H2O <=> Acetate + NADH + H+ (R00710, EC 1.2.1.3). Catalysed by aldehyde dehydrogenase (NAD+): MasN3_13200; alcohol / (R,R)-butanediol / aldehyde dehydrogenase: MasN3_30800.
- Glycolate <=> Glyoxylate. Glycolate + NADP+ <=> Glyoxylate + NADPH + H+ (R00465, EC 1.1.1.79). Catalysed by glyoxylate/hydroxypyruvate reductase: MasN3_01760.
- Glycolate <=> Glyoxylate. Glycolate + Oxygen <=> Glyoxylate + Hydrogen peroxide (R00475, EC 1.1.3.15). Catalysed by glycolate dehydrogenase FAD-linked subunit: glcD (MasN3_11390); glycolate dehydrogenase FAD-binding subunit: glcE (MasN3_11400); glycolate dehydrogenase iron-sulfur subunit: glcF (MasN3_11410).
- Glycolate <=> Glyoxylate. Glycolate + Acceptor <=> Glyoxylate + Reduced acceptor (R00476, EC 1.1.99.14). Catalysed by glycolate dehydrogenase FAD-linked subunit: glcD; glycolate dehydrogenase FAD-binding subunit: glcE; glycolate dehydrogenase iron-sulfur subunit: glcF.
- Glycolate <=> Glyoxylate. Glycolate + NAD+ <=> Glyoxylate + NADH + H+ (R00717, EC 1.1.1.29). Catalysed by glycerate dehydrogenase: MasN3_22680.
- Succinate <=> Succinyl-CoA. Succinyl-CoA + Acetate <=> Acetyl-CoA + Succinate (R10343, EC 2.8.3.18). Catalysed by succinyl-CoA:acetate CoA-transferase: MasN3_05730.
- Fumarate + Acetoacetate <=> 4-Fumarylacetoacetate. Acetoacetate + Fumarate <=> 4-Fumarylacetoacetate + H2O (R01364, EC 3.7.1.2). Catalysed by fumarylacetoacetate (FAA) hydrolase: MasN3_36430, MasN3_41380.
- (S)-Malate <=> Glyoxylate. (S)-Malate + CoA <=> Acetyl-CoA + H2O + Glyoxylate (R00472, EC 2.3.3.9). Catalysed by malate synthase: aceB (MasN3_24670).
- Pyruvate <=> Phosphoenolpyruvate. ATP + Pyruvate <=> ADP + Phosphoenolpyruvate (R00200, EC 2.7.1.40). Catalysed by pyruvate kinase: pyk (MasN3_46970).
- Pyruvate <=> Acetyl-CoA. Pyruvate + CoA + NAD+ <=> Acetyl-CoA + CO2 + NADH + H+ (R00209, EC 1.2.1.104). Catalysed by pyruvate dehydrogenase E1 component: aceE (MasN3_42460); dihydrolipoyl dehydrogenase: MasN3_00740, odhL_1 (MasN3_27230), lpdV (MasN3_28420), odhL_2 (MasN3_37500), lpdA (MasN3_42440); pyruvate dehydrogenase E2 component (dihydrolipoyllysine-residue acetyltransferase): pdhB (MasN3_42450).
- Succinate semialdehyde <=> Succinate. Succinate semialdehyde + NAD+ + H2O <=> Succinate + NADH + H+ (R00713, EC 1.2.1.16). Catalysed by succinate-semialdehyde dehydrogenase / glutarate-semialdehyde dehydrogenase: gabD-3, gabD.
- Succinate semialdehyde <=> Succinate. Succinate semialdehyde + NADP+ + H2O <=> Succinate + NADPH + H+ (R00714, EC 1.2.1.16, 1.2.1.79). Catalysed by succinate-semialdehyde dehydrogenase / glutarate-semialdehyde dehydrogenase: gabD-3, gabD.
- (S)-3-Hydroxybutanoyl-CoA <=> Acetoacetyl-CoA. (S)-3-Hydroxybutanoyl-CoA + NADP+ <=> Acetoacetyl-CoA + NADPH + H+ (R01976, EC 1.1.1.157). Catalysed by 3-hydroxybutyryl-CoA dehydrogenase: MasN3_45750.
- 4-Methylcatechol <=> 3-Methyl-cis,cis-hexadienedioate. 4-Methylcatechol + Oxygen <=> 3-Methyl-cis,cis-hexadienedioate (R05299, EC 1.13.11.1). Catalysed by catechol 1,2-dioxygenase: catA_1.
- 3-Methyl-cis,cis-hexadienedioate <=> 3-Methylmuconolactone (R09229, EC 5.5.1.1). Catalysed by muconate cycloisomerase: catB.
- Oxaloacetate <=> Phosphoenolpyruvate. GTP + Oxaloacetate <=> GDP + Phosphoenolpyruvate + CO2 (R00431, EC 4.1.1.32). Catalysed by phosphoenolpyruvate carboxykinase (GTP): pckG (MasN3_00460).
- Oxaloacetate <=> Phosphoenolpyruvate. ITP + Oxaloacetate <=> IDP + Phosphoenolpyruvate + CO2 (R00726, EC 4.1.1.32). Catalysed by phosphoenolpyruvate carboxykinase (GTP): pckG.
- L-Glutamate <=> L-Glutamine. 2 L-Glutamate + NADP+ <=> L-Glutamine + 2-Oxoglutarate + NADPH + H+ (R00114, EC 1.4.1.13). Catalysed by glutamate synthase (NADPH) large chain: gltB; glutamate synthase (NADPH) small chain: gltD.
- L-Glutamate <=> 2-Oxoglutarate. L-Glutamate + NAD+ + H2O <=> 2-Oxoglutarate + Ammonia + NADH + H+ (R00243, EC 1.4.1.2). Catalysed by glutamate dehydrogenase: MasN3_48880.
- 2-Oxoglutarate <=> Succinyl-CoA. 2-Oxoglutarate + CoA + NAD+ <=> Succinyl-CoA + CO2 + NADH + H+ (R08549, EC 1.2.1.105). Catalysed by 2-oxoglutarate dehydrogenase E1 component: sucA (MasN3_37530); dihydrolipoyl dehydrogenase: MasN3_00740, odhL_1, lpdV, odhL_2, lpdA; 2-oxoglutarate dehydrogenase E2 component (dihydrolipoamide succinyltransferase): sucB (MasN3_37520).
- L-Glutamate <=> L-Glutamyl-tRNA(Glu). tRNA(Glu) + L-Glutamate + ATP <=> L-Glutamyl-tRNA(Glu) + Diphosphate + AMP (R05578, EC 6.1.1.17). Catalysed by glutamyl-tRNA synthetase: gltX (MasN3_34300).
- L-Glutamyl-tRNA(Glu) <=> (S)-4-Amino-5-oxopentanoate. L-Glutamyl-tRNA(Glu) + NADPH + H+ <=> (S)-4-Amino-5-oxopentanoate + tRNA(Glu) + NADP+ (R04109, EC 1.2.1.70). Catalysed by glutamyl-tRNA reductase: hemA (MasN3_03180).
- (S)-4-Amino-5-oxopentanoate <=> 5-Aminolevulinate. 5-Aminolevulinate <=> (S)-4-Amino-5-oxopentanoate (R02272, EC 5.4.3.8). Catalysed by glutamate-1-semialdehyde 2,1-aminomutase: hemL (MasN3_45040).
- 5-Aminolevulinate <=> Porphobilinogen. 2 5-Aminolevulinate <=> Porphobilinogen + 2 H2O (R00036, EC 4.2.1.24). Catalysed by porphobilinogen synthase: hemB (MasN3_06800).
- Porphobilinogen <=> Hydroxymethylbilane. 4 Porphobilinogen + H2O <=> Hydroxymethylbilane + 4 Ammonia (R00084, EC 2.5.1.61). Catalysed by hydroxymethylbilane synthase: hemC (MasN3_19820).
- Hydroxymethylbilane <=> Uroporphyrinogen III. Hydroxymethylbilane <=> Uroporphyrinogen III + H2O (R03165, EC 4.2.1.75). Catalysed by uroporphyrinogen III methyltransferase / synthase: MasN3_19840.
- Uroporphyrinogen III <=> Precorrin 2. 2 S-Adenosyl-L-methionine + Uroporphyrinogen III <=> 2 S-Adenosyl-L-homocysteine + Precorrin 2 (R03194, EC 2.1.1.107). Catalysed by uroporphyrin-III C-methyltransferase: cobA-1 (MasN3_17750); uroporphyrinogen III methyltransferase / synthase: MasN3_19840.
- Isocitrate <=> Glyoxylate. Isocitrate <=> Succinate + Glyoxylate (R00479, EC 4.1.3.1). Catalysed by isocitrate/methylisocitrate lyase: aceA.
